AGORA2 Escherichia coli DEC5C: Benzoate degradation
Organism: Escherichia coli DEC5C
3 reactions and 2 genes.

- CoA + 3-Oxoadipyl-CoA -> Acetyl-CoA + Succinyl-CoA in the cytosol. 3-oxoadipyl-CoA thiolase (EC 2.3.1.174), no gene assigned.
- cis-1,2-dihydroxycyclohexa-3,5-diene-1-carboxylate + NAD+ -> Catechol + CO2 + H+ + NADH in the cytosol. 1,2-dihydrodihydroxybenzoate dehydrogenase (EC 1.3.1.25), encoded by WP_000347633.1.
- Benzoylformate + H+ <-> Benzaldehyde + CO2 in the cytosol. benzoylformate carboxy-lyase, encoded by BC01_RS11540.

Genes: WP_000347633.1, BC01_RS11540